1121360.3 (emmamglass/ProbioticsAndWomensHealth): Cysteine and methionine metabolism
Organism: Corynebacterium freiburgense DSM 45254
28 reactions and 25 genes.
The model file names no subsystems; reactions are grouped by the subsystem or pathway that their identifiers have in BiGG, VMH, KEGG or MetaCyc, so a group may be only a fragment of its pathway.
Identifiers like cdx:CDES_10475 are KEGG genes, often of other species, which seem to stand in for this genome's matching genes.

- L-Cystine + H2O <-> Thiocysteine + NH3 + Pyruvate in the cytosol. L-Cystine L-Cysteine-Lyase (Deaminating) (EC 4.4.1.1, 4.4.1.8), encoded by cdx:CDES_10475.
- Mercaptopyruvate + Sulfite <-> Pyruvate + H2S2O3 in the cytosol. 3-Mercaptopyruvate:cyanide sulfurtransferase (EC 2.8.1.2), encoded by cef:CE1557 or bri:FDF13_08965 or clw:CLAC_09610.
- (2R)-3-Sulfolactate + NAD <-> 3-Sulfopyruvate + NADH + H+ in the cytosol. (R)-2-hydroxyacid:NAD+ oxidoreductase (EC 1.1.1.272, 1.1.1.337), encoded by caqu:CAQU_09465.
- L-Cysteate + 2-Oxoglutarate <-> L-Glutamate + 3-Sulfopyruvate in the cytosol. L-Cysteate:2-oxoglutarate aminotransferase (EC 2.6.1.1), encoded by pdl:Pyrde_0918.
- 4-methylthio 2-oxobutyrate + L-Glutamate <-> 2-Oxoglutarate + L-Methionine in the cytosol. 2-keto-4-methylthiobutyrate transamination (EC 2.6.1.5, 2.6.1.57), encoded by mdv:C5Q96_00430.
- 3-Sulfinoalanine + 2-Oxoglutarate <-> 3-Sulfinopyruvate + L-Glutamate in the cytosol. 3-Sulfino-L-Alanine:2-Oxoglutarate Aminotransferase (EC 2.6.1.1), encoded by pdl:Pyrde_0918.
- L-Glutamate + Mercaptopyruvate <-> 2-Oxoglutarate + L-Cysteine in the cytosol. CGT (EC 2.6.1.1, 2.6.1.3), encoded by pdl:Pyrde_0918.
- L-Cysteine + H2O -> H2S + NH3 + Pyruvate + H+ in the cytosol. L-Cysteine Hydrogen-Sulfide-Lyase (Deaminating; Pyruvate-Forming) (EC 4.1.99.1, 4.4.1.1, 4.4.1.28), encoded by cdx:CDES_10475.
- O-Acetyl-L-homoserine + H2S -> Acetate + Homocysteine in the cytosol. O-Acetyl-L-Homoserine:Hydrogen Sulfide S-(3-Amino-3-Carboxypropyl)Transferase (EC 2.5.1.49, 4.2.99.10), encoded by caqu:CAQU_02510.
- 5-Methyltetrahydrofolate + Homocysteine <-> L-Methionine + Tetrahydrofolate in the cytosol. 5-Methyltetrahydrofolate:L-homocysteine S-methyltransferase (EC 2.1.1.13), encoded by daa:AKL17_2636 or caz:CARG_04860.
- H2O + L-Methionine + trdox <-> L-Methionine S-oxide + trdrd in the cytosol. L-methionine:oxidized-thioredoxin S-oxidoreductase (EC 1.8.4.13, 1.8.4.14), encoded by fis:FIS3754_11970.
- H2O + ATP + L-Methionine -> Phosphate + PPi + S-Adenosyl-L-methionine + H+ in the cytosol. Methionine Adenosyltransferase (EC 2.5.1.6), encoded by cef:CE1723.
- DNA cytosine + S-Adenosyl-L-methionine <-> DNA 5-methylcytosine + S-Adenosyl-homocysteine + H+ in the cytosol. DNA (cytosine-5-)-methyltransferase (EC 2.1.1.37), encoded by kit:CFP65_0806 or plh:VT85_23895.
- H2O + S-Adenosyl-homocysteine <-> S-Ribosylhomocysteine + Adenine in the cytosol. S-Adenosyl-L-homocysteine homocysteinylribohydrolase (EC 3.2.2.9), encoded by chn:A605_12775.
- 5-Methylthioadenosine + H2O <-> 5-Methylthio-D-ribose + Adenine in the cytosol. 5'-methylthioadenosine nucleosidase (EC 3.2.2.16, 3.2.2.9), encoded by chn:A605_12775.
- methylthioribose-1-phosphate + Adenine -> Phosphate + 5-Methylthioadenosine in the cytosol. S-Methyl-5'-Thioadenosine:Phosphate S-Methyl-5-Thio-Alpha-D-Ribosyl-Transferase (EC 2.4.2.28), encoded by thep:DYI95_005460.
- S-Adenosylmethioninamine + Putrescine <-> Spermidine + H+ + 5-Methylthioadenosine in the cytosol. Putrescine Aminopropyltransferase (EC 2.5.1.16), encoded by chn:A605_12320.
- Spermine + H+ + 5-Methylthioadenosine <-> Spermidine + S-Adenosylmethioninamine in the cytosol. S-Adenosylmethioninamine:Spermidine 3-Aminopropyltransferase (EC 2.5.1.16, 2.5.1.22), encoded by chn:A605_12320.
- H2O + S-Adenosyl-homocysteine <-> Homocysteine + Adenosine in the cytosol. ADENOSYLHOMOCYSTEINASE-RXN (EC 3.3.1.1), encoded by caz:CARG_01810.
- H2S + O-Acetyl-L-serine -> Acetate + L-Cysteine in the cytosol. Cysteine Synthase (EC 2.5.1.47, 2.5.1.65), encoded by caqu:CAQU_10300.
- L-Cysteine + O-Acetyl-L-homoserine -> Acetate + H+ + Cystathionine in the cytosol. O-Acetyl-L-Homoserine Succinate-Lyase (Adding Cysteine) (EC 2.5.1.48), encoded by chm:B842_10315.
- L-Cysteine + O-Succinyl-L-homoserine -> Succinate + H+ + (2R)-2-azaniumyl-4-{[(2R)-2-azaniumyl-2-carboxylatoethyl]sulfanyl}butanoate in the cytosol. O-Succinylhomoserine (Thiol)-Lyase (EC 2.5.1.48, 4.2.99.9), encoded by chm:B842_10315.
- (2R)-2-azaniumyl-4-{[(2R)-2-azaniumyl-2-carboxylatoethyl]sulfanyl}butanoate + H2O -> Homocysteine + NH3 + Pyruvate in the cytosol. Beta-cystathionase (EC 4.4.1.8), encoded by cdx:CDES_10475.
- Succinyl-CoA + L-Homoserine -> O-Succinyl-L-homoserine + CoA in the cytosol. Homoserine O-Succinyltransferase (EC 2.3.1.46), encoded by chn:A605_03110.
- H2O + O-Succinyl-L-homoserine -> NH3 + Succinate + H+ + 2-Oxobutyrate in the cytosol. METBALT-RXN (EC 2.5.1.48, 4.3.1.-), encoded by chm:B842_10315.
- Acetyl-CoA + L-Homoserine -> CoA + O-Acetyl-L-homoserine in the cytosol. Acetyl-CoA:L-homoserine O-acetyltransferase (EC 2.3.1.31), encoded by chn:A605_03110.
- 3-Mercaptolactate + NAD <-> NADH + H+ + Mercaptopyruvate in the cytosol. 3-Mercaptolactate:NAD+ oxidoreductase (EC 1.1.1.27), encoded by cmv:CMUST_14595.
- Acetyl-CoA + L-Serine <-> CoA + O-Acetyl-L-serine in the cytosol. Serine Acetyltransferase (EC 2.3.1.30), encoded by rbp:B6259_01700 or mbn:Mboo_1982 or cmv:CMUST_12750.

Genes: cef:CE1557, bri:FDF13_08965, clw:CLAC_09610, cdx:CDES_10475, daa:AKL17_2636, caz:CARG_04860, mdv:C5Q96_00430, chn:A605_12775, fis:FIS3754_11970, caqu:CAQU_09465, caqu:CAQU_02510, cef:CE1723, chn:A605_03110, cmv:CMUST_14595, thep:DYI95_005460, kit:CFP65_0806, plh:VT85_23895, chm:B842_10315, rbp:B6259_01700, mbn:Mboo_1982, cmv:CMUST_12750, caz:CARG_01810, chn:A605_12320, pdl:Pyrde_0918, caqu:CAQU_10300